AGORA 1.03 Mesorhizobium loti MAFF303099, a genome-scale metabolic model of Mesorhizobium loti MAFF303099: subsystems with one or two reactions

Polycyclic aromatic hydrocarbon degradation
1. Salicylate hydroxylase (EC 1.14.13.1)
   1-Hydroxy-2-naphthoate + 2 H+ + NADH + O2 <=> 1,2-Naphthalenediol + CO2 + H2O + NAD+  (cytosol)
   Genes: g.571.peg.6642
2. salicylate,NADH:oxygen oxidoreductase (1-hydroxylating, decarboxylating)
   H+ + NADH + O2 + Salicylic acid, o-Hydroxybenzoic acid <=> Catechol + CO2 + H2O + NAD+  (cytosol)
   Genes: g.571.peg.6642

Aminobenzoate degradation
1. 4 hydroxybenzoate carboxy lyase phenol forming
   4-hydroxybenzoate + H+ <=> CO2 + Phenol  (cytosol)
   Genes: g.571.peg.5442

Others
1. NG,NG-Dimethyl-L-arginine dimethylamidohydrolase
   NG,NG-Dimethyl-L-arginine + H2O <=> L-citrulline + Dimethylamine  (cytosol)
   Genes: g.571.peg.5218 or g.571.peg.3648
2. Peptide-methionine thioredoxin-disulfide S-oxidoreductase
   H2O + Peptide-L-methionine + Oxidized thioredoxin <=> Peptide-L-methionine (R)-S-oxide + Reduced thioredoxin  (cytosol)
   Genes: g.571.peg.3115 or g.571.peg.2515

Nucleotide sugar metabolism
1. Glucose-1-Phosphate Thymidylyltransferase, EC 2.7.7.24
   dTTP + D-Glucose 1-phosphate + H+ => dTDP-glucose(2-) + Diphosphate  (cytosol)
   Genes: g.571.peg.5293 or g.571.peg.3199 or g.571.peg.6261
2. DTDPglucose 4, 6-Dehydratase, EC 4.2.1.46
   dTDP-glucose(2-) => dTDP-4-dehydro-6-deoxy-alpha-D-glucose(2-) + H2O  (cytosol)
   Genes: g.571.peg.5501 or g.571.peg.3999 or g.571.peg.5843

tRNA Charging
1. Glutamyl-tRNA synthetase, EC 6.1.1, 6.1.1.17, 6.1.1.24
   ATP + L-glutamate(1-) + tRNA (Glu) => AMP + L-Glutamyl-tRNA(Glu) + Diphosphate  (cytosol)
   Genes: g.571.peg.4703

Tetrahydrobiopterin metabolism
1. GTP Cyclohydrolase I, EC 3.5.4.16
   GTP + H2O => 7,8-dihydroneopterin 3-triphosphate(4-) + Formate + H+  (cytosol)
   Genes: 266835.1.peg.726
2. Tetrahydrobiopterin-4A-Carbinolamine Dehydratase
   4a-hydroxytetrahydrobiopterin => 6,7-dihydrobiopterin + H2O  (cytosol)
   Genes: g.571.peg.2229

Biosynthesis of siderophore group nonribosomal peptides
1. isochorismatase, EC 3.3.2.1
   H2O + Isochorismate => 2,3-Dihydro-2,3-dihydroxybenzoate + pyruvate  (cytosol)
   Genes: g.571.peg.5745 or g.571.peg.2518 or g.571.peg.5617

Squalene and cholesterol synthesis
1. Isopentenyl-Diphosphate D-Isomerase, EC 5.3.3.2
   Isopentenyl diphosphate <=> Dimethylallyl diphosphate  (cytosol)
   Genes: g.571.peg.4404
2. Mevalonate Kinase (ATP) Cytosol
   ATP + (R)-mevalonate => (R)-5-phosphonatomevalonate(3-) + ADP + H+  (cytosol)
   Genes: g.571.peg.5990 or g.571.peg.4564 or g.571.peg.3061 or g.571.peg.4561 or g.571.peg.5401

Vitamin A metabolism
1. Retinol Dehydrogenase (All-Trans), EC 1.1.1.1, 1.1.1.105
   NAD+ + All-trans-Retinol <=> H+ + NADH + All-trans-Retinal  (cytosol)
   Genes: g.571.peg.125 or g.571.peg.7187 or g.571.peg.1694 or g.571.peg.6623 or g.571.peg.7137 or g.571.peg.592 or g.571.peg.3408 or g.571.peg.3273 or g.571.peg.1764

Bile acid synthesis
1. Palmitoyl Coenzyme A Hydrolase
   choloyl-CoA(4-) + H2O => Cholate + CoA + H+  (cytosol)
   Genes: g.571.peg.6203
2. Alcohol Dehydrogenase Bile Acid Biosynthesis
   NAD+ + 5beta-cholestane-3alpha,7alpha,26-triol <=> H+ + NADH + 3alpha,7alpha-dihydroxy-5beta-cholestan-26-al  (cytosol)
   Genes: g.571.peg.125 or g.571.peg.7187 or g.571.peg.1694 or g.571.peg.6623 or g.571.peg.7137 or g.571.peg.592 or g.571.peg.3408 or g.571.peg.3273 or g.571.peg.1764

Selenoamino acid metabolism
1. Se-Adenosylselenohomocysteine Hydrolase, EC 3.3.1.1
   H2O + Se-Adenosylselenohomocysteine => Adenosine + Selenohomocysteine  (cytosol)
   Genes: g.571.peg.2518 or g.571.peg.5617 or g.571.peg.5745
2. Selanocystathionine Beta-Synthase, EC 4.2.1.22
   Selenohomocysteine + L-serine => H2O + Selenocystathionine  (cytosol)
   Genes: g.571.peg.1445 or g.571.peg.2148

Steroid metabolism
1. Steryl-Sulfatase, EC 3.1.6.2
   3beta-hydroxyandrost-5-en-17-one 3-sulfate(1-) + H2O => 3beta-hydroxyandrost-5-en-17-one + H+ + sulfate  (cytosol)
   Genes: g.571.peg.5008

CoA catabolism
1. ATP:Pantothenate 4-Phosphotransferase, EC 2.7.1.33
   N-[(R)-pantothenoyl]-L-cysteinate + ATP <=> N-((R)-4-Phosphopantothenoyl)-L-cysteine + ADP + H+  (cytosol)
   Genes: g.571.peg.3452